AGORA2 Fusobacterium nucleatum subsp animalis OT 420: Urea cycle
Organism: Fusobacterium nucleatum subsp animalis OT 420
3 reactions.

reaction | equation | compartment | EC | gene rule | PMID
G5SADs: L-Glutamate 5-Semialdehyde Dehydratase (Spontaneous) | L-Glutamate 5-semialdehyde => 1-Pyrroline-5-carboxylate + H2O + H+ | cytosol | - | - | -
ORNDC: Ornithine Decarboxylase | H+ + Ornithine => CO2 + Putrescine | cytosol | 4.1.1.17 | - | -
SPMS: Spermidine Synthase | S-Adenosylmethioninamine + Putrescine => 5-Methylthioadenosine + H+ + Spermidine | cytosol | 2.5.1.16 | - | -